Pathway: Pentose and glucuronate interconversions - Leisingera sp. M523
KEGG pathway leim00040
Organism: Leisingera sp. M523 (Prokaryotes > Bacteria > Alphaproteobacteria > Leisingera)
The steps and any description are KEGG's general ones. This genome's genes are matched to them by orthology.
Class: Metabolism > Carbohydrate metabolism

Reactions:
  D-Glucose 1-phosphate => UDP-glucose. UTP + D-Glucose 1-phosphate <=> Diphosphate + UDP-glucose (R00289, EC 2.7.7.9). Catalysed by UTP--glucose-1-phosphate uridylyltransferase: galU (K3557_19115).
  2,5-Dioxopentanoate => 2-Oxoglutarate. 2,5-Dioxopentanoate + NAD+ + H2O <=> 2-Oxoglutarate + NADH + H+ (R11768, EC 1.2.1.-). Catalysed by alpha-ketoglutaric semialdehyde dehydrogenase: K3557_03750.
  D-Ribulose 5-phosphate <=> D-Xylulose 5-phosphate (R01529, EC 5.1.3.1). Catalysed by ribulose-phosphate 3-epimerase: rpe (K3557_13945).
  D-Ribulose 1-phosphate <=> Glycerone phosphate + Glycolaldehyde (R12696, EC 4.1.2.17). Catalysed by L-fuculose-phosphate aldolase: K3557_08480.
